One subsystem of 286636.3 (emmamglass/PATHGENN), a genome-scale metabolic model of Streptococcus pyogenes MGAS10394: 7 reactions and 6 genes.
The model file names no subsystems; reactions are grouped by the subsystem or pathway that their identifiers have in BiGG, VMH, KEGG or MetaCyc, so a group may be only a fragment of its pathway.
The model names genes by KEGG entries, such as spm:spyM18_1231. These are probably homologs, not this organism's own genes.

1. Phosphofructokinase, EC 2.7.1.11
   ATP + D-fructose-6-phosphate ⇌ D-fructose-1,6-bisphosphate + ADP + H+  (cytosol)
   Genes: spm:spyM18_1231

2. Fructose-Bisphosphate Aldolase, Putative, EC 4.1.2.13
   Glycerone-phosphate + Glyceraldehyde3-phosphate ⇌ D-fructose-1,6-bisphosphate  (cytosol)
   Genes: spa:M6_Spy1616

3. S-FORMYLGLUTATHIONE-HYDROLASE-RXN, EC 3.1.2.12
   S-Formylglutathione + H2O ⇌ GSH + Formate + H+  (cytosol)
   Genes: pgi:PG_0425

4. 5,10-methylenetetrahydromethanopterin:glycine hydroxymethyltransferase, EC 2.1.2.-, 2.1.2.1
   H4MPT + L-Serine ⇌ 5,10-Methylenetetrahydromethanopterin + H2O + Glycine  (cytosol)
   Genes: spa:M6_Spy0863

5. (2S)-Lactyl-2-Diphospho-5'-Guanosine:7,8-Didemethyl-8-Hydroxy-5-Deazariboflavin Lactylphosphotransferase, EC 2.7.8.28
   7,8-didemethyl-8-hydroxy-5-deazariboflavin + lactyl-(2)-diphospho-(5')-guanosine → 10-[(2S,3S,4R)-5-{[(1S)-1-carboxylatoethyl phosphonato]oxy}-2,3,4-trihydroxypentyl]-8-hydroxy- 2,4-dioxo-2H,3H,4H,10H-pyrimido[4,5-b]quinolin-3-ide + H+ + GMP  (cytosol)
   Genes: msj:MSSAC_0660

6. L-glutamate:coenzyme F420-0 ligase (GDP-forming), EC 6.3.2.31
   10-[(2S,3S,4R)-5-{[(1S)-1-carboxylatoethyl phosphonato]oxy}-2,3,4-trihydroxypentyl]-8-hydroxy- 2,4-dioxo-2H,3H,4H,10H-pyrimido[4,5-b]quinolin-3-ide + L-Glutamate + GTP → Coenzyme F420-1 + Phosphate + GDP + H+  (cytosol)
   Genes: stg:MGAS15252_0472

7. L-glutamate:coenzyme F420-1 ligase (GDP-forming), EC 6.3.2.34
   Coenzyme F420-1 + L-Glutamate + GTP → Coenzyme F420 + Phosphate + GDP + H+  (cytosol)
   Genes: stg:MGAS15252_0472

Subsystem: Methane metabolism